One subsystem of tarmodelspombe (hongzhonglu/AlphaGEM), a genome-scale metabolic model of an organism or community that the file does not name: 71 reactions and 14 genes.

reaction | equation | compartment | EC | gene rule | PMID
laurate transport, cytoplasm-ER membrane | laurate [cytosol] <-> laurate [erm] | several | - | - | -
myristate transport, cytoplasm-ER membrane | myristate [cytosol] <-> myristate [erm] | several | - | - | -
palmitate transport, cytoplasm-ER membrane | palmitate [cytosol] <-> palmitate [erm] | several | - | - | -
palmitoleate transport, cytoplasm-ER membrane | palmitoleate [cytosol] <-> palmitoleate [erm] | several | - | - | -
stearate transport, cytoplasm-ER membrane | stearate [cytosol] <-> stearate [erm] | several | - | - | -
oleate transport, cytoplasm-ER membrane | oleate [cytosol] <-> oleate [erm] | several | - | - | -
malonyl-CoA transport, cytoplasm-ER membrane | malonyl-CoA [cytosol] <-> malonyl-CoA [erm] | several | - | - | -
lauroyl-CoA transport, cytoplasm-ER membrane | lauroyl-CoA [cytosol] <-> lauroyl-CoA [erm] | several | - | - | -
myristoyl-CoA transport, cytoplasm-ER membrane | myristoyl-CoA [cytosol] <-> myristoyl-CoA [erm] | several | - | - | -
palmitoyl-CoA transport, cytoplasm-ER membrane | palmitoyl-CoA [cytosol] <-> palmitoyl-CoA [erm] | several | - | - | -
palmitoleoyl-CoA transport, cytoplasm-ER membrane | palmitoleoyl-CoA(4-) [cytosol] <-> palmitoleoyl-CoA(4-) [erm] | several | - | - | -
stearoyl-CoA transport, cytoplasm-ER membrane | stearoyl-CoA [cytosol] <-> stearoyl-CoA [erm] | several | - | - | -
oleoyl-CoA transport, cytoplasm-ER membrane | oleoyl-CoA [cytosol] <-> oleoyl-CoA [erm] | several | - | - | -
icosanoyl-CoA transport, cytoplasm-ER membrane | icosanoyl-CoA [cytosol] <-> icosanoyl-CoA [erm] | several | - | - | -
docosanoyl-CoA transport, cytoplasm-ER membrane | docosanoyl-CoA [cytosol] <-> docosanoyl-CoA [erm] | several | - | - | -
tetracosanoyl-CoA transport, cytoplasm-ER membrane | tetracosanoyl-CoA [cytosol] <-> tetracosanoyl-CoA [erm] | several | - | - | -
hexacosanoyl-CoA transport, cytoplasm-ER membrane | hexacosanoyl-CoA [cytosol] <-> hexacosanoyl-CoA [erm] | several | - | - | -
H+ transport, cytoplasm-ER membrane | H+ [cytosol] <-> H+ [erm] | several | - | - | -
CO2 transport, cytoplasm-ER membrane | CO2 [cytosol] <-> CO2 [erm] | several | - | - | -
coenzyme A transport, cytoplasm-ER membrane | CoA [cytosol] <-> CoA [erm] | several | - | - | -
NADPH transport, cytoplasm-ER membrane | NADPH [cytosol] <-> NADPH [erm] | several | - | - | -
NADP(+) transport, cytoplasm-ER membrane | NADP(+) [cytosol] <-> NADP(+) [erm] | several | - | - | -
O2 transport, cytoplasm-ER membrane | oxygen [cytosol] <-> oxygen [erm] | several | - | - | -
NADH transport, cytoplasm-ER membrane | NADH [cytosol] <-> NADH [erm] | several | - | - | -
NAD transport, cytoplasm-ER membrane | NAD [cytosol] <-> NAD [erm] | several | - | - | -
glycerol 3-phosphate transport, cytoplasm-ER membrane | glycerol 3-phosphate [cytosol] <-> glycerol 3-phosphate [erm] | several | - | - | -
dihydroxyacetone phosphate transport, cytoplasm-ER membrane | dihydroxyacetone phosphate [cytosol] <-> dihydroxyacetone phosphate [erm] | several | - | - | -
diphosphate transport, cytoplasm-ER membrane | diphosphate [cytosol] <-> diphosphate [erm] | several | - | - | -
phosphate transport, cytoplasm-ER membrane | phosphate [cytosol] <-> phosphate [erm] | several | - | - | -
CTP transport, cytoplasm-ER membrane | CTP [cytosol] <-> CTP [erm] | several | - | - | -
CDP transport, cytoplasm-ER membrane | CDP [cytosol] <-> CDP [erm] | several | - | - | -
CMP transport, cytoplasm-ER membrane | CMP [cytosol] <-> CMP [erm] | several | - | - | -
CDP-ethanolamine transport, cytoplasm-ER membrane | CDP-ethanolamine [cytosol] <-> CDP-ethanolamine [erm] | several | - | - | -
CDP-choline transport, cytoplasm-ER membrane | CDP-choline [cytosol] <-> CDP-choline [erm] | several | - | - | -
ATP transport, cytoplasm-ER membrane | ATP [cytosol] <-> ATP [erm] | several | - | - | -
AMP transport, cytoplasm-ER membrane | AMP [cytosol] <-> AMP [erm] | several | - | - | -
L-serine transport, cytoplasm-ER membrane | L-serine [cytosol] <-> L-serine [erm] | several | - | Q9HDV2 or Q9P5N2 or Q9P5N4 or P40901 or Q9URZ4 or O60170 or Q92367 or Q9URZ3 or O74543 or O60113 or Q9UT18 or O59813 or Q9US40 or Q9P768 | -
myo-inositol transport, cytoplasm-ER membrane | myo-inositol [cytosol] <-> myo-inositol [erm] | several | - | - | -
S-adenosyl-L-methionine transport, cytoplasm-ER membrane | S-adenosyl-L-methionine [cytosol] <-> S-adenosyl-L-methionine [erm] | several | - | - | -
S-adenosyl-L-homocysteine transport, cytoplasm-ER membrane | S-adenosyl-L-homocysteine [cytosol] <-> S-adenosyl-L-homocysteine [erm] | several | - | - | -
episterol transport, cytoplasm-ER membrane | episterol [cytosol] <-> episterol [erm] | several | - | - | -
fecosterol transport, cytoplasm-ER membrane | fecosterol [cytosol] <-> fecosterol [erm] | several | - | - | -
lanosterol transport, cytoplasm-ER membrane | lanosterol [cytosol] <-> lanosterol [erm] | several | - | - | -
ergosterol transport, cytoplasm-ER membrane | ergosterol [cytosol] <-> ergosterol [erm] | several | - | - | -
zymosterol transport, cytoplasm-ER membrane | zymosterol [cytosol] <-> zymosterol [erm] | several | - | - | -
diglyceride (1-16:0, 2-16:1) transport, cytoplasm-ER membrane | diglyceride (1-16:0, 2-16:1) [cytosol] <-> diglyceride (1-16:0, 2-16:1) [erm] | several | - | - | -
diglyceride (1-16:1, 2-16:1) transport, cytoplasm-ER membrane | diglyceride (1-16:1, 2-16:1) [cytosol] <-> diglyceride (1-16:1, 2-16:1) [erm] | several | - | - | -
diglyceride (1-18:0, 2-16:1) transport, cytoplasm-ER membrane | diglyceride (1-18:0, 2-16:1) [cytosol] <-> diglyceride (1-18:0, 2-16:1) [erm] | several | - | - | -
diglyceride (1-18:1, 2-16:1) transport, cytoplasm-ER membrane | diglyceride (1-18:1, 2-16:1) [cytosol] <-> diglyceride (1-18:1, 2-16:1) [erm] | several | - | - | -
diglyceride (1-16:0, 2-18:1) transport, cytoplasm-ER membrane | diglyceride (1-16:0, 2-18:1) [cytosol] <-> diglyceride (1-16:0, 2-18:1) [erm] | several | - | - | -
diglyceride (1-16:1, 2-18:1) transport, cytoplasm-ER membrane | diglyceride (1-16:1, 2-18:1) [cytosol] <-> diglyceride (1-16:1, 2-18:1) [erm] | several | - | - | -
diglyceride (1-18:0, 2-18:1) transport, cytoplasm-ER membrane | diglyceride (1-18:0, 2-18:1) [cytosol] <-> diglyceride (1-18:0, 2-18:1) [erm] | several | - | - | -
diglyceride (1-18:1, 2-18:1) transport, cytoplasm-ER membrane | diglyceride (1-18:1, 2-18:1) [cytosol] <-> diglyceride (1-18:1, 2-18:1) [erm] | several | - | - | -
1-phosphatidyl-1D-myo-inositol (1-16:0, 2-16:1) transport, cytoplasm-ER membrane | 1-phosphatidyl-1D-myo-inositol (1-16:0, 2-16:1) [cytosol] <-> 1-phosphatidyl-1D-myo-inositol (1-16:0, 2-16:1) [erm] | several | - | - | -
1-phosphatidyl-1D-myo-inositol (1-16:1, 2-16:1) transport, cytoplasm-ER membrane | 1-phosphatidyl-1D-myo-inositol (1-16:1, 2-16:1) [cytosol] <-> 1-phosphatidyl-1D-myo-inositol (1-16:1, 2-16:1) [erm] | several | - | - | -
1-phosphatidyl-1D-myo-inositol (1-18:0, 2-16:1) transport, cytoplasm-ER membrane | 1-phosphatidyl-1D-myo-inositol (1-18:0, 2-16:1) [cytosol] <-> 1-phosphatidyl-1D-myo-inositol (1-18:0, 2-16:1) [erm] | several | - | - | -
1-phosphatidyl-1D-myo-inositol (1-18:1, 2-16:1) transport, cytoplasm-ER membrane | 1-phosphatidyl-1D-myo-inositol (1-18:1, 2-16:1) [cytosol] <-> 1-phosphatidyl-1D-myo-inositol (1-18:1, 2-16:1) [erm] | several | - | - | -
1-phosphatidyl-1D-myo-inositol (1-16:0, 2-18:1) transport, cytoplasm-ER membrane | 1-phosphatidyl-1D-myo-inositol (1-16:0, 2-18:1) [cytosol] <-> 1-phosphatidyl-1D-myo-inositol (1-16:0, 2-18:1) [erm] | several | - | - | -
1-phosphatidyl-1D-myo-inositol (1-16:1, 2-18:1) transport, cytoplasm-ER membrane | 1-phosphatidyl-1D-myo-inositol (1-16:1, 2-18:1) [cytosol] <-> 1-phosphatidyl-1D-myo-inositol (1-16:1, 2-18:1) [erm] | several | - | - | -
1-phosphatidyl-1D-myo-inositol (1-18:0, 2-18:1) transport, cytoplasm-ER membrane | 1-phosphatidyl-1D-myo-inositol (1-18:0, 2-18:1) [cytosol] <-> 1-phosphatidyl-1D-myo-inositol (1-18:0, 2-18:1) [erm] | several | - | - | -
1-phosphatidyl-1D-myo-inositol (1-18:1, 2-18:1) transport, cytoplasm-ER membrane | 1-phosphatidyl-1D-myo-inositol (1-18:1, 2-18:1) [cytosol] <-> 1-phosphatidyl-1D-myo-inositol (1-18:1, 2-18:1) [erm] | several | - | - | -
sn-glycero-3-phosphocholine transport, ER membrane-cytoplasm | sn-glycero-3-phosphocholine [erm] <-> sn-glycero-3-phosphocholine [cytosol] | several | - | - | -
ergosterol ester transport, ER membrane-cytoplasm | ergosterol ester backbone [erm] <-> ergosterol ester backbone [cytosol] | several | - | - | -
phosphatidyl-L-serine transport, ER membrane-cytoplasm | phosphatidyl-L-serine backbone [erm] <-> phosphatidyl-L-serine backbone [cytosol] | several | - | - | -
phosphatidylcholine transport, ER membrane-cytoplasm | phosphatidylcholine backbone [erm] <-> phosphatidylcholine backbone [cytosol] | several | - | - | -
phosphatidylethanolamine transport, ER membrane-cytoplasm | phosphatidylethanolamine backbone [erm] <-> phosphatidylethanolamine backbone [cytosol] | several | - | - | -
triglyceride transport, ER membrane-cytoplasm | triglyceride backbone [erm] <-> triglyceride backbone [cytosol] | several | - | - | -
phosphatidate transport | phosphatidate backbone [erm] -> phosphatidate backbone [cytosol] | several | - | - | -
diglyceride transport | diglyceride backbone [erm] -> diglyceride backbone [cytosol] | several | - | - | -
sn-2-acyl-1-lysophosphatidylinositol transport | sn-2-acyl-1-lysophosphatidylinositol backbone [erm] -> sn-2-acyl-1-lysophosphatidylinositol backbone [cytosol] | several | - | - | -
ATP transport | ATP [cytosol] + ADP [erm] <-> ADP [cytosol] + ATP [erm] | several | 2.7.4.6 | - | -

Genes: Q9HDV2, Q9P5N2, Q9P5N4, P40901, Q9URZ4, O60170, Q92367, Q9URZ3, O74543, O60113, Q9UT18, O59813, Q9US40, Q9P768

Subsystem: Transport [c, erm]